A KEGG organism pathway
Organism: Brachybacterium sp. GU-2 (Prokaryotes > Bacteria > Actinomycetota > Brachybacterium)
Genes are placed on KEGG's reference pathway by orthology. The organism may not use every step.

[Reactions]
myo-Inositol <=> 2,4,6/3,5-Pentahydroxycyclohexanone. myo-Inositol + NAD+ <=> 2,4,6/3,5-Pentahydroxycyclohexanone + NADH + H+ (R01183, EC 1.1.1.18). Catalysed by myo-inositol 2-dehydrogenase / D-chiro-inositol 1-dehydrogenase: RBL05_15155.
2,4,6/3,5-Pentahydroxycyclohexanone <=> 3D-3,5/4-Trihydroxycyclohexane-1,2-dione. 2,4,6/3,5-Pentahydroxycyclohexanone <=> 3D-3,5/4-Trihydroxycyclohexane-1,2-dione + H2O (R02782, EC 4.2.1.44). Catalysed by inosose dehydratase: RBL05_15115.
3D-3,5/4-Trihydroxycyclohexane-1,2-dione => 5-Deoxy-D-glucuronate. 3D-3,5/4-Trihydroxycyclohexane-1,2-dione + H2O <=> 5-Deoxy-D-glucuronate (R08603, EC 3.7.1.22). Catalysed by 3D-(3,5/4)-trihydroxycyclohexane-1,2-dione acylhydrolase (decyclizing): iolD (RBL05_15125).
5-Deoxy-D-glucuronate <=> 2-Deoxy-5-keto-D-gluconic acid (R08503, EC 5.3.1.30). Catalysed by 5-deoxy-glucuronate isomerase: iolB (RBL05_15150).
2-Deoxy-5-keto-D-gluconic acid => 2-Deoxy-5-keto-D-gluconic acid 6-phosphate. 2-Deoxy-5-keto-D-gluconic acid + ATP <=> 2-Deoxy-5-keto-D-gluconic acid 6-phosphate + ADP (R05661, EC 2.7.1.92). Catalysed by 5-dehydro-2-deoxygluconokinase: iolC (RBL05_15140).
3-Oxopropanoate => Acetyl-CoA. 3-Oxopropanoate + CoA + NAD+ <=> Acetyl-CoA + CO2 + NADH + H+ (R00705, EC 1.2.1.18, 1.2.1.27). Catalysed by malonate-semialdehyde dehydrogenase (acetylating) / methylmalonate-semialdehyde dehydrogenase: RBL05_15120.
3-Oxopropanoate => Acetyl-CoA. 3-Oxopropanoate + CoA + NADP+ <=> Acetyl-CoA + CO2 + NADPH + H+ (R00706, EC 1.2.1.18). Catalysed by malonate-semialdehyde dehydrogenase (acetylating) / methylmalonate-semialdehyde dehydrogenase: RBL05_15120.
Glycerone phosphate => D-Glyceraldehyde 3-phosphate. D-Glyceraldehyde 3-phosphate <=> Glycerone phosphate (R01015, EC 5.3.1.1). Catalysed by triosephosphate isomerase (TIM): tpiA (RBL05_05865).
1D-chiro-Inositol <=> 1-Keto-D-chiro-inositol. 1D-chiro-Inositol + NAD+ <=> 1-Keto-D-chiro-inositol + NADH + H+ (R09951, EC 1.1.1.369). Catalysed by myo-inositol 2-dehydrogenase / D-chiro-inositol 1-dehydrogenase: RBL05_15155.

Name of this pathway: Inositol phosphate metabolism - Brachybacterium sp. GU-2
KEGG pathway brac00562
Class: Metabolism > Carbohydrate metabolism
